Mada85 (Talon-Jost/SynCom): 1D-myo-inositol hexakisphosphate biosynthesis IV (Dictyostelium)
Organism: an organism or community that the file does not name
4 reactions and 1 gene.

- D-glucose-6-phosphate ⇌ Inositol 3-phosphate in the cytosol. 1D-myo-inositol-3-phosphate lyase (isomerizing) (EC 5.5.1.4), encoded by gnl_DSMZ_unitig_0_quiver_consensus_3326193_3327296.
- 6-O-phosphonato-alpha-D-glucopyranose ⇌ Inositol 3-phosphate in the cytosol. 1D-myo-inositol-3-phosphate lyase (isomerizing) (EC 5.5.1.4), encoded by gnl_DSMZ_unitig_0_quiver_consensus_3326193_3327296.
- beta-D-Glucose 6-phosphate ⇌ Inositol 3-phosphate in the cytosol. 1D-myo-inositol-3-phosphate lyase (isomerizing) (EC 5.5.1.4), encoded by gnl_DSMZ_unitig_0_quiver_consensus_3326193_3327296.
- H2O + D-glucose-6-phosphate → Phosphate + L-Inositol in the cytosol. myo-Inositol Synthesis (EC 5.5.1.4), encoded by gnl_DSMZ_unitig_0_quiver_consensus_3326193_3327296.